561180.13 (emmamglass/ProbioticsAndWomensHealth): Riboflavin metabolism
Organism: Bifidobacterium gallicum DSM 20093 = LMG 11596
4 reactions and 6 genes.
The model file names no subsystems; reactions are grouped by the subsystem or pathway that their identifiers have in BiGG, VMH, KEGG or MetaCyc, so a group may be only a fragment of its pathway.
The model names genes by KEGG entries, such as vig:BKP57_17365. These are probably homologs, not this organism's own genes.

- 5-Amino-6--5-phosphoribitylaminouracil + H2O → 4--1-D-Ribitylamino-5-aminouracil + Phosphate in the cytosol. 5-amino-6-(5-phosphoribitylamino)uracil phosphatase (EC 3.1.3.-, 3.1.3.104), encoded by vig:BKP57_17365 or lbw:C3V36_08805 or erm:EYR00_04730 or fre:Franean1_2832.
- Riboflavin + ATP ⇌ ADP + FMN in the cytosol. ATP:riboflavin 5'-phosphotransferase (EC 2.7.1.26), encoded by sbr:SY1_23010 or bbi:BBIF_1466.
- ATP + FMN → FAD + PPi in the cytosol. ATP:FMN adenylyltransferase (EC 2.7.7.2), encoded by sbr:SY1_23010 or bbi:BBIF_1466.
- H2O + FMN → Phosphate + H+ + Riboflavin in the cytosol. Fmn Hydrolase (EC 3.1.3.-, 3.1.3.102, 3.1.3.2), encoded by erm:EYR00_04730 or fre:Franean1_2832.